L-proline biosynthesis I in Limosilactobacillus reuteri
Subsystem of I49 (AGStecher/OMM12-Resource), a genome-scale metabolic model of Limosilactobacillus reuteri. It holds 3 reactions and 2 genes.

- ATP + L-Glutamate <-> ADP + L-Glutamyl 5-phosphate in the cytosol. ATP:L-glutamate 5-phosphotransferase (EC 2.7.2.11), encoded by QQR15259_1.
- H+ + NADPH + L-Glutamyl 5-phosphate -> Phosphate + NADP + L-Glutamate5-semialdehyde in the cytosol. L-glutamate-5-semialdehyde:NADP+ 5-oxidoreductase (phosphorylating) (EC 1.2.1.41), encoded by QQR15260_1.
- NADPH + L-Glutamyl 1-phosphate -> Phosphate + NADP + L-Glutamate1-semialdehyde in the cytosol. (S)-4-Amino-5-oxopentanoate:NADP+ 5-oxidoreductase (EC 1.2.1.41), encoded by QQR15260_1.

Genes: QQR15259_1, QQR15260_1